SRR9206142.asm1 (Gibbons-Lab/2021_microbiome_course_data): Transport, Inner Membrane (part 1 of 2)
Organism: an organism or community that the file does not name
222 reactions and 83 genes.
The model file names no subsystems; reactions are grouped by the subsystem or pathway that their identifiers have in BiGG, VMH, KEGG or MetaCyc, so a group may be only a fragment of its pathway.

1. 1,2 diacylglycerol transport via flipping (periplasm to cytoplasm, n-C12:0) (12DGR120tipp)
   1,2-Diacyl-sn-glycerol (didodecanoyl, n-C12:0) [periplasm] -> 1,2-Diacyl-sn-glycerol (didodecanoyl, n-C12:0) [cytosol]
   MetaNetX MNXR94675

2. 1,2 diacylglycerol transport via flipping (periplasm to cytoplasm, n-C14:0) (12DGR140tipp)
   1,2-Diacyl-sn-glycerol (ditetradecanoyl, n-C14:0) [periplasm] -> 1,2-Diacyl-sn-glycerol (ditetradecanoyl, n-C14:0) [cytosol]
   MetaNetX MNXR94676

3. 1,2 diacylglycerol transport via flipping (periplasm to cytoplasm, n-C14:1) (12DGR141tipp)
   1,2-Diacyl-sn-glycerol (ditetradec-7-enoyl, n-C14:1) [periplasm] -> 1,2-Diacyl-sn-glycerol (ditetradec-7-enoyl, n-C14:1) [cytosol]
   MetaNetX MNXR94677

4. 1,2 diacylglycerol transport via flipping (periplasm to cytoplasm, n-C16:0) (12DGR160tipp)
   1,2-Diacyl-sn-glycerol (dihexadecanoyl, n-C16:0) [periplasm] -> 1,2-Diacyl-sn-glycerol (dihexadecanoyl, n-C16:0) [cytosol]
   MetaNetX MNXR94678

5. 1,2 diacylglycerol transport via flipping (periplasm to cytoplasm, n-C16:1) (12DGR161tipp)
   1,2-Diacyl-sn-glycerol (dihexadec-9-enoyl, n-C16:1) [periplasm] -> 1,2-Diacyl-sn-glycerol (dihexadec-9-enoyl, n-C16:1) [cytosol]
   MetaNetX MNXR94679

6. 1,2 diacylglycerol transport via flipping (periplasm to cytoplasm, n-C18:0) (12DGR180tipp)
   1,2-Diacyl-sn-glycerol (dioctadecanoyl, n-C18:0) [periplasm] -> 1,2-Diacyl-sn-glycerol (dioctadecanoyl, n-C18:0) [cytosol]
   MetaNetX MNXR94680

7. 1,2 diacylglycerol transport via flipping (periplasm to cytoplasm, n-C18:1) (12DGR181tipp)
   1,2-Diacyl-sn-glycerol (dioctadec-11-enoyl, n-C18:1) [periplasm] -> 1,2-Diacyl-sn-glycerol (dioctadec-11-enoyl, n-C18:1) [cytosol]
   MetaNetX MNXR94681

8. (R)-Propane-1,2-diol facilitated transport (periplasm) (12PPDRtpp)
   (R)-Propane-1,2-diol [periplasm] <-> (R)-Propane-1,2-diol [cytosol]
   Genes: k141_889_93
   MetaNetX MNXR94683

9. (S)-Propane-1,2-diol facilitated transport (periplasm) (12PPDStpp)
   (S)-Propane-1,2-diol [periplasm] <-> (S)-Propane-1,2-diol [cytosol]
   Genes: k141_889_93
   MetaNetX MNXR94684

10. 2 5 diketo D gluconate transport via proton symport  reversible  periplasm (25DKGLCNt2rpp)
   2,5-diketo-D-gluconate [periplasm] + H+ [periplasm] -> 2,5-diketo-D-gluconate [cytosol] + H+ [cytosol]

11. 2-Acyl-sn-glycero-3-phosphoethanolamine (n-C12:0) transporter via facilitated diffusion (periplasm) (2AGPE120tipp)
   2-Acyl-sn-glycero-3-phosphoethanolamine (n-C12:0) [periplasm] -> 2-Acyl-sn-glycero-3-phosphoethanolamine (n-C12:0) [cytosol]
   MetaNetX MNXR94750

12. 2-Acyl-sn-glycero-3-phosphoethanolamine (n-C14:0) transporter via facilitated diffusion (periplasm) (2AGPE140tipp)
   2-Acyl-sn-glycero-3-phosphoethanolamine (n-C14:0) [periplasm] -> 2-Acyl-sn-glycero-3-phosphoethanolamine (n-C14:0) [cytosol]
   MetaNetX MNXR94751

13. 2-Acyl-sn-glycero-3-phosphoethanolamine (n-C14:1) transporter via facilitated diffusion (periplasm) (2AGPE141tipp)
   2-Acyl-sn-glycero-3-phosphoethanolamine (n-C14:1) [periplasm] -> 2-Acyl-sn-glycero-3-phosphoethanolamine (n-C14:1) [cytosol]
   MetaNetX MNXR94752

14. 2-Acyl-sn-glycero-3-phosphoethanolamine (n-C16:1) transporter via facilitated diffusion (periplasm) (2AGPE161tipp)
   2-Acyl-sn-glycero-3-phosphoethanolamine (n-C16:1) [periplasm] -> 2-Acyl-sn-glycero-3-phosphoethanolamine (n-C16:1) [cytosol]
   MetaNetX MNXR94754

15. 2-Acyl-sn-glycero-3-phosphoethanolamine (n-C18:0) transporter via facilitated diffusion (periplasm) (2AGPE180tipp)
   2-Acyl-sn-glycero-3-phosphoethanolamine (n-C18:0) [periplasm] -> 2-Acyl-sn-glycero-3-phosphoethanolamine (n-C18:0) [cytosol]
   MetaNetX MNXR94755

16. 2-Acyl-sn-glycero-3-phosphoethanolamine (n-C18:1) transporter via facilitated diffusion (periplasm) (2AGPE181tipp)
   2-Acyl-sn-glycero-3-phosphoethanolamine (n-C18:1) [periplasm] -> 2-Acyl-sn-glycero-3-phosphoethanolamine (n-C18:1) [cytosol]
   MetaNetX MNXR94756

17. 2-Acyl-sn-glycero-3-phosphoglycerol (n-C12:0) transporter via facilitated diffusion (periplasm) (2AGPG120tipp)
   2-Acyl-sn-glycero-3-phosphoglycerol (n-C12:0) [periplasm] -> 2-Acyl-sn-glycero-3-phosphoglycerol (n-C12:0) [cytosol]
   MetaNetX MNXR94764

18. 2-Acyl-sn-glycero-3-phosphoglycerol (n-C14:1) transporter via facilitated diffusion (periplasm) (2AGPG141tipp)
   2-Acyl-sn-glycero-3-phosphoglycerol (n-C14:1) [periplasm] -> 2-Acyl-sn-glycero-3-phosphoglycerol (n-C14:1) [cytosol]
   MetaNetX MNXR94766

19. 2-Acyl-sn-glycero-3-phosphoglycerol (n-C16:0) transporter via facilitated diffusion (periplasm) (2AGPG160tipp)
   2-Acyl-sn-glycero-3-phosphoglycerol (n-C16:0) [periplasm] -> 2-Acyl-sn-glycero-3-phosphoglycerol (n-C16:0) [cytosol]
   MetaNetX MNXR94767

20. 2-Acyl-sn-glycero-3-phosphoglycerol (n-C16:1) transporter via facilitated diffusion (periplasm) (2AGPG161tipp)
   2-Acyl-sn-glycero-3-phosphoglycerol (n-C16:1) [periplasm] -> 2-Acyl-sn-glycero-3-phosphoglycerol (n-C16:1) [cytosol]
   MetaNetX MNXR94768

21. 2-Acyl-sn-glycero-3-phosphoglycerol (n-C18:1) transporter via facilitated diffusion (periplasm) (2AGPG181tipp)
   2-Acyl-sn-glycero-3-phosphoglycerol (n-C18:1) [periplasm] -> 2-Acyl-sn-glycero-3-phosphoglycerol (n-C18:1) [cytosol]
   MetaNetX MNXR94770

22. 2 ketogluconate transporter (2DHGLCNkt_tpp)
   2-Dehydro-D-gluconate [periplasm] + H+ [periplasm] -> 2-Dehydro-D-gluconate [cytosol] + H+ [cytosol]
   MetaNetX MNXR94790

23. 4 Oxopentanoate transport via Na symport (4OXPTNtpp)
   4 Oxopentanoate [periplasm] + Sodium [periplasm] -> 4 Oxopentanoate [cytosol] + Sodium [cytosol]

24. N-Acetyl-D-glucosamine transport via PEP:Pyr PTS  (periplasm) (ACGAptspp)
   N-Acetyl-D-glucosamine [periplasm] + Phosphoenolpyruvate [cytosol] -> N-Acetyl-D-glucosamine 6-phosphate [cytosol] + Pyruvate [cytosol]
   Genes: k141_2921_17
   MetaNetX MNXR95253

25. Adenine transport via proton symport (reversible) (periplasm) (ADEt2rpp)
   Adenine [periplasm] + H+ [periplasm] -> Adenine [cytosol] + H+ [cytosol]
   Genes: k141_1716_9
   Rhea 28719, 28720; MetaNetX MNXR95446

26. Adenosine transport in via proton symport (periplasm) (ADNt2pp)
   Adenosine [periplasm] + H+ [periplasm] -> Adenosine [cytosol] + H+ [cytosol]
   Genes: k141_2962_54
   Rhea 29987, 29988; MetaNetX MNXR95461

27. AEP transport via ABC system periplasm (AEPabcpp)
   2-Aminoethylphosphonate [periplasm] + ATP [cytosol] + H2O [cytosol] -> 2-Aminoethylphosphonate [cytosol] + ADP [cytosol] + H+ [cytosol] + Phosphate [cytosol]
   Genes: k141_274_13
   Rhea 32775, 32776; MetaNetX MNXR95498

28. D-alanyl-D-alanine (DalaDala) transport via ABC system (periplasm) (ALAALAabcpp)
   D-Alanyl-D-alanine [periplasm] + ATP [cytosol] + H2O [cytosol] -> ADP [cytosol] + D-Alanyl-D-alanine [cytosol] + H+ [cytosol] + Phosphate [cytosol]
   Genes: k141_2286_2 or k141_274_13
   MetaNetX MNXR95677

29. L-alanine transport via ABC system (periplasm) (ALAabcpp)
   L-Alanine [periplasm] + ATP [cytosol] + H2O [cytosol] -> ADP [cytosol] + L-Alanine [cytosol] + H+ [cytosol] + Phosphate [cytosol]
   Genes: k141_232_6 or k141_318_115 or (k141_1831_22 and k141_232_6)
   MetaNetX MNXR95703

30. L-alanine transport in via proton symport (periplasm) (ALAt2pp)
   L-Alanine [periplasm] + H+ [periplasm] -> L-Alanine [cytosol] + H+ [cytosol]
   Genes: k141_1097_32
   Rhea 29443, 29444; MetaNetX MNXR95704

31. L-alanine transport in via sodium symport (periplasm) (ALAt4pp)
   L-Alanine [periplasm] + Sodium [periplasm] -> L-Alanine [cytosol] + Sodium [cytosol]
   Genes: k141_1716_6
   Rhea 29283, 29284; MetaNetX MNXR95692

32. Ampicilin transport  periplasm (APCtpp)
   Ampicillin [periplasm] -> Ampicillin [cytosol]

33. L-arginine transport via ABC system (periplasm) (ARGabcpp), EC 3.6.3.21
   L-Arginine [periplasm] + ATP [cytosol] + H2O [cytosol] -> ADP [cytosol] + L-Arginine [cytosol] + H+ [cytosol] + Phosphate [cytosol]
   Genes: k141_2365_37
   Rhea 29879, 29880; MetaNetX MNXR95952

34. L-aspartate transport via ABC system (periplasm) (ASPabcpp), EC 3.6.3.21
   L-Aspartate [periplasm] + ATP [cytosol] + H2O [cytosol] -> ADP [cytosol] + L-Aspartate [cytosol] + H+ [cytosol] + Phosphate [cytosol]
   Genes: k141_1559_23 or k141_232_8 or k141_2365_37
   Rhea 29039, 29040; MetaNetX MNXR96103

35. L-aspartate uptake via facillitated diffusion (ASPtpp)
   L-Aspartate [periplasm] <-> L-Aspartate [cytosol]
   Genes: k141_2347_59

36. Succinate:aspartate antiporter (periplasm) (SUCASPtpp)
   L-Aspartate [periplasm] + Succinate [cytosol] <-> L-Aspartate [cytosol] + Succinate [periplasm]
   Genes: k141_2040_88
   Rhea 29343, 29344; MetaNetX MNXR104611

37. Succinate transport via diffusion in (periplasm) (SUCCt1pp)
   Succinate [periplasm] <-> Succinate [cytosol]
   Genes: k141_2347_59

38. Succinate:fumarate antiporter (periplasm) (SUCFUMtpp)
   Fumarate [periplasm] + Succinate [cytosol] <-> Fumarate [cytosol] + Succinate [periplasm]
   Genes: k141_2040_88
   Rhea 29323, 29324; MetaNetX MNXR104633

39. Fumarate transport via diffusion in (periplasm) (FUMt1pp)
   Fumarate [periplasm] <-> Fumarate [cytosol]
   Genes: k141_2347_59

40. Succintate transport via proton symport (3 H) (periplasm) (SUCCt2_3pp)
   3 H+ [periplasm] + Succinate [periplasm] -> 3 H+ [cytosol] + Succinate [cytosol]
   Genes: k141_2040_88
   MetaNetX MNXR104621

41. Succinate:malate antiporter (periplasm) (SUCMALtpp)
   L-Malate [periplasm] + Succinate [cytosol] <-> L-Malate [cytosol] + Succinate [periplasm]
   Genes: k141_2040_88
   Rhea 29327, 29328; MetaNetX MNXR97456

42. Succinate:D-tartrate antiporter (periplasm) (SUCTARTtpp)
   Succinate [cytosol] + D-tartrate [periplasm] <-> Succinate [periplasm] + D-tartrate [cytosol]
   Genes: k141_2040_88
   Rhea 34763, 34764; MetaNetX MNXR104642

43. D Tartrate facilitated transport periplasm (TARTRDtpp)
   D-tartrate [periplasm] <-> D-tartrate [cytosol]
   Genes: k141_2284_28
   Rhea 35199, 35200; MetaNetX MNXR104722

44. L-asparate transport via proton symport (3 H) (periplasm) (ASPt2_3pp)
   L-Aspartate [periplasm] + 3 H+ [periplasm] -> L-Aspartate [cytosol] + 3 H+ [cytosol]
   Genes: k141_2040_88
   MetaNetX MNXR96105

45. L-aspartate transport in via proton symport (periplasm) (ASPt2pp)
   L-Aspartate [periplasm] + H+ [periplasm] -> L-Aspartate [cytosol] + H+ [cytosol]
   Genes: k141_318_84
   MetaNetX MNXR96106

46. Bicarbonate transport via ABC system (periplasm) (BCT1_syn)
   ATP [cytosol] + H2O [cytosol] + Bicarbonate [periplasm] -> ADP [cytosol] + H+ [cytosol] + Bicarbonate [cytosol] + Phosphate [cytosol]
   Genes: k141_1356_39
   MetaNetX MNXR96227

47. Calcium transport via ABC system (periplasm) (CA2abcpp), EC 3.6.3.8
   ATP [cytosol] + Calcium [periplasm] + H2O [cytosol] -> ADP [cytosol] + Calcium [cytosol] + H+ [cytosol] + Phosphate [cytosol]
   Genes: k141_2407_24
   Rhea 18105, 18106; MetaNetX MNXR96434

48. L-Cysteinylglycine (Cys-Gly) transport via ABC system (periplasm) (CGLYabcpp)
   ATP [cytosol] + Cys Gly [periplasm] + H2O [cytosol] -> ADP [cytosol] + Cys Gly [cytosol] + H+ [cytosol] + Phosphate [cytosol]
   Genes: k141_274_13
   MetaNetX MNXR96656

49. Choline transport via ABC system (periplasm) (CHLabcpp)
   ATP [cytosol] + Choline [periplasm] + H2O [cytosol] -> ADP [cytosol] + Choline [cytosol] + H+ [cytosol] + Phosphate [cytosol]
   Genes: k141_1207_241 or (k141_1207_240 and k141_1207_241)
   Rhea 38715, 38716; MetaNetX MNXR96691

50. Chloramphenicol transport via diffusion  periplasm to cytosol (CMt2ppi)
   Chloramphenicol [periplasm] -> Chloramphenicol [cytosol]

51. CO2 transporter via diffusion (periplasm) (CO2tpp)
   CO2 [periplasm] <-> CO2 [cytosol]
   Genes: none (spontaneous)
   MetaNetX MNXR96810

52. L-carnitine transport via ABC system (periplasm) (CRNabcpp)
   ATP [cytosol] + L-Carnitine [periplasm] + H2O [cytosol] -> ADP [cytosol] + L-Carnitine [cytosol] + H+ [cytosol] + Phosphate [cytosol]
   Genes: k141_1207_241 or (k141_1207_240 and k141_1207_241)
   Rhea 38719, 38720; MetaNetX MNXR96905

53. Crotonobetaine transport via ABC system (periplasm) (CTBTabcpp)
   ATP [cytosol] + Crotonobetaine [periplasm] + H2O [cytosol] -> ADP [cytosol] + Crotonobetaine [cytosol] + H+ [cytosol] + Phosphate [cytosol]
   Genes: k141_1207_240 and k141_1207_241
   MetaNetX MNXR96938

54. Cronobetaine outward transport (H+ antiport) (CTBTt2rpp)
   Crotonobetaine [periplasm] + H+ [periplasm] <-> Crotonobetaine [cytosol] + H+ [cytosol]
   MetaNetX MNXR96939

55. Copper transport via ABC system (periplasm) (CUabcpp), EC 3.6.3.4
   ATP [cytosol] + Copper [periplasm] + H2O [cytosol] -> ADP [cytosol] + Copper [cytosol] + H+ [cytosol] + Phosphate [cytosol]
   Genes: k141_884_25 or k141_938_90
   Rhea 10376, 10377; MetaNetX MNXR96952

56. Cytidine transport in via proton symport (periplasm) (CYTDt2pp)
   Cytidine [periplasm] + H+ [periplasm] -> Cytidine [cytosol] + H+ [cytosol]
   Genes: k141_2962_54
   Rhea 29983, 29984; MetaNetX MNXR97044

57. Co transport via diffusion (periplasm to cytosol) (Cotpp)
   Carbon monoxide [periplasm] <-> Carbon monoxide [cytosol]
   Genes: none (spontaneous)
   MetaNetX MNXR96863

58. Deoxyadenosine transport in via proton symport (periplasm) (DADNt2pp)
   Deoxyadenosine [periplasm] + H+ [periplasm] -> Deoxyadenosine [cytosol] + H+ [cytosol]
   Genes: k141_2962_54
   Rhea 29979, 29980; MetaNetX MNXR97080

59. D-alanine transport via ABC peptide transporter (DALAabcpp)
   D-Alanine [periplasm] + ATP [cytosol] + H2O [cytosol] -> ADP [cytosol] + D-Alanine [cytosol] + H+ [cytosol] + Phosphate [cytosol]

60. Deoxycytidine transport in via proton symport (periplasm) (DCYTt2pp)
   Deoxycytidine [periplasm] + H+ [periplasm] -> Deoxycytidine [cytosol] + H+ [cytosol]
   Genes: k141_2962_54
   Rhea 29975, 29976; MetaNetX MNXR97209

61. Deoxyguanosine transport in via proton symport (periplasm) (DGSNt2pp)
   Deoxyguanosine [periplasm] + H+ [periplasm] -> Deoxyguanosine [cytosol] + H+ [cytosol]
   Genes: k141_2962_54
   MetaNetX MNXR97325

62. Deoxyinosine transport in via proton symport (periplasm) (DINSt2pp)
   Deoxyinosine [periplasm] + H+ [periplasm] -> Deoxyinosine [cytosol] + H+ [cytosol]
   Genes: k141_2962_54
   Rhea 29971, 29972; MetaNetX MNXR97465

63. Deoxy D ribose transport via proton symport periplasm (DRIBtpp)
   Deoxyribose [periplasm] + H+ [periplasm] -> Deoxyribose [cytosol] + H+ [cytosol]
   Genes: k141_2284_107
   MetaNetX MNXR97784

64. Deoxyuridine transport in via proton symport (periplasm) (DURIt2pp)
   Deoxyuridine [periplasm] + H+ [periplasm] -> Deoxyuridine [cytosol] + H+ [cytosol]
   Genes: k141_2962_54
   Rhea 29967, 29968; MetaNetX MNXR97820

65. 1-deoxy-d-xyluose transport (DXYLUDtpp)
   1-deoxy-D-xylulose [periplasm] + H+ [periplasm] -> 1-deoxy-D-xylulose [cytosol] + H+ [cytosol]
   MetaNetX MNXR97834

66. D-lactate transport via proton symport (periplasm) (D_LACt2pp)
   H+ [periplasm] + D-Lactate [periplasm] -> H+ [cytosol] + D-Lactate [cytosol]
   Genes: k141_1559_105
   MetaNetX MNXR97838

67. Fatty-acid--CoA ligase (butanoate transport via vectoral Co-A coupling) (FACOAL40t2pp)
   ATP [cytosol] + Butyrate (n-C4:0) [periplasm] + Coenzyme A [cytosol] + H+ [periplasm] -> AMP [cytosol] + Butanoyl-CoA [cytosol] + H+ [cytosol] + Diphosphate [cytosol]
   Genes: k141_889_82
   MetaNetX MNXR99201

68. Fatty-acid--CoA ligase (isovalerate transport via vectoral Co-A coupling) (FACOAL50It2pp)
   3-Methylbutanoic acid [periplasm] + ATP [cytosol] + Coenzyme A [cytosol] + H+ [periplasm] -> AMP [cytosol] + H+ [cytosol] + Isovaleryl-CoA [cytosol] + Diphosphate [cytosol]
   Genes: k141_889_82
   MetaNetX MNXR99202

69. Fatty-acid--CoA ligase (pentanoate / valerate transport via vectoral Co-A coupling) (FACOAL50t2pp)
   ATP [cytosol] + Coenzyme A [cytosol] + H+ [periplasm] + Pentanoate [periplasm] -> AMP [cytosol] + H+ [cytosol] + Diphosphate [cytosol] + Pentanoyl-CoA [cytosol]
   Genes: k141_2225_6 or k141_2407_143 or k141_889_82
   MetaNetX MNXR99203

70. Formaldehyde transport via diffusion (periplasm) (FALDtpp)
   Formaldehyde [periplasm] <-> Formaldehyde [cytosol]
   Genes: none (spontaneous)
   MetaNetX MNXR99238

71. Iron (III) transport via ABC system (GTP) (periplasm) (FE3Gabcpp)
   Iron (Fe3+) [periplasm] + GTP [cytosol] + H2O [cytosol] -> Iron (Fe3+) [cytosol] + GDP [cytosol] + H+ [cytosol] + Phosphate [cytosol]
   Genes: k141_1207_101
   MetaNetX MNXR99513

72. Enterochelin transport2 via ABC system periplasm (FEENTER2tpp)
   ATP [cytosol] + Enterochelin [cytosol] + H2O [cytosol] -> ADP [cytosol] + Enterochelin [periplasm] + H+ [cytosol] + Phosphate [cytosol]
   Genes: k141_939_52
   MetaNetX MNXR99542

73. Fructose transport via PEP:Pyr PTS (f6p generating) (periplasm) (FRUpts2pp)
   D-Fructose [periplasm] + Phosphoenolpyruvate [cytosol] -> D-Fructose 6-phosphate [cytosol] + Pyruvate [cytosol]
   Genes: k141_2921_17
   MetaNetX MNXR99662

74. D-fructose transport via PEP:Pyr PTS (periplasm) (FRUptspp)
   D-Fructose [periplasm] + Phosphoenolpyruvate [cytosol] -> D-Fructose 1-phosphate [cytosol] + Pyruvate [cytosol]
   Genes: k141_2921_17
   MetaNetX MNXR99661

75. L-fucose transport via proton symport (periplasm) (FUCtpp)
   L-Fucose [periplasm] + H+ [periplasm] -> L-Fucose [cytosol] + H+ [cytosol]
   Genes: k141_318_13
   MetaNetX MNXR99703

76. Fumarate transport via proton symport (3 H) (periplasm) (FUMt2_3pp)
   Fumarate [periplasm] + 3 H+ [periplasm] -> Fumarate [cytosol] + 3 H+ [cytosol]
   Genes: k141_2040_88
   MetaNetX MNXR99712

77. D-galactarte transport via proton symport, reversible (periplasm) (GALCTt2rpp)
   D-Galactarate [periplasm] + H+ [periplasm] -> D-Galactarate [cytosol] + H+ [cytosol]
   Genes: k141_1987_13 or k141_889_104
   MetaNetX MNXR99962

78. D-galactose transport via ABC system (periplasm) (GALabcpp), EC 3.6.3.17
   ATP [cytosol] + D-Galactose [periplasm] + H2O [cytosol] -> ADP [cytosol] + D-Galactose [cytosol] + H+ [cytosol] + Phosphate [cytosol]
   Genes: k141_1262_2 or k141_1831_22 or k141_2286_2
   MetaNetX MNXR100023

79. D-galactose transport in via proton symport (periplasm) (GALt2pp)
   D-Galactose [periplasm] + H+ [periplasm] -> D-Galactose [cytosol] + H+ [cytosol]
   Genes: k141_1014_94
   Rhea 29019, 29020; MetaNetX MNXR100026

80. D-glucose transport via ABC system (periplasm) (GLCabcpp), EC 3.6.3.17
   ATP [cytosol] + D-Glucose [periplasm] + H2O [cytosol] -> ADP [cytosol] + D-Glucose [cytosol] + H+ [cytosol] + Phosphate [cytosol]
   Genes: k141_1262_2 or k141_2286_2
   MetaNetX MNXR100236

81. D-glucose transport via PEP:Pyr PTS (periplasm) (GLCptspp)
   D-Glucose [periplasm] + Phosphoenolpyruvate [cytosol] -> D-Glucose 6-phosphate [cytosol] + Pyruvate [cytosol]
   Genes: k141_2921_17
   MetaNetX MNXR100237

82. D-glucose transport in via proton symport (periplasm) (GLCt2pp)
   D-Glucose [periplasm] + H+ [periplasm] -> D-Glucose [cytosol] + H+ [cytosol]
   Genes: k141_1014_94
   MetaNetX MNXR100238

83. L-glutamine transport via ABC system (periplasm) (GLNabcpp), EC 3.6.3.21
   ATP [cytosol] + L-Glutamine [periplasm] + H2O [cytosol] -> ADP [cytosol] + L-Glutamine [cytosol] + H+ [cytosol] + Phosphate [cytosol]
   Genes: k141_1664_53
   Rhea 29895, 29896; MetaNetX MNXR100258

84. 4-aminobutyrate/glutamate antiport (periplasm) (GLUABUTt7pp)
   4-Aminobutanoate [cytosol] + L-Glutamate [periplasm] <-> 4-Aminobutanoate [periplasm] + L-Glutamate [cytosol]
   Genes: k141_2407_50
   Rhea 28919, 28920; MetaNetX MNXR100276

85. L-glutamate transport via ABC system (periplasm) (GLUabcpp), EC 3.6.3.21
   ATP [cytosol] + L-Glutamate [periplasm] + H2O [cytosol] -> ADP [cytosol] + L-Glutamate [cytosol] + H+ [cytosol] + Phosphate [cytosol]
   Genes: k141_1559_23 or k141_232_8 or k141_2365_37
   Rhea 29035, 29036; MetaNetX MNXR100299

86. L-glutamate transport via proton symport, reversible (periplasm) (GLUt2rpp)
   L-Glutamate [periplasm] + H+ [periplasm] -> L-Glutamate [cytosol] + H+ [cytosol]
   Genes: k141_318_84
   MetaNetX MNXR100300

87. Glyceraldehyde facilitated diffusion (periplasm) (GLYALDtpp)
   D-Glyceraldehyde [periplasm] <-> D-Glyceraldehyde [cytosol]
   Genes: k141_1064_56 or k141_889_93
   MetaNetX MNXR100311

88. Glycolate transport via proton symport, reversible (periplasm) (GLYCLTt2rpp)
   Glycolate [periplasm] + H+ [periplasm] -> Glycolate [cytosol] + H+ [cytosol]
   Genes: k141_1559_105
   Rhea 29411, 29412; MetaNetX MNXR100334

89. Glycerol transport via channel (periplasm) (GLYCtpp)
   Glycerol [cytosol] <-> Glycerol [periplasm]
   Genes: k141_1064_56 or k141_889_93 (can also be spontaneous)
   Rhea 29675, 29676; MetaNetX MNXR100343

90. Glutathione export via ABC system (cytoplasm to periplasm) (GTHRDabc2pp)
   ATP [cytosol] + Reduced glutathione [cytosol] + H2O [cytosol] -> ADP [cytosol] + Reduced glutathione [periplasm] + H+ [cytosol] + Phosphate [cytosol]
   Genes: k141_2284_60 or k141_2320_14 or k141_939_52
   Rhea 29787, 29788; MetaNetX MNXR100447

91. Guanine transport in via proton symport (periplasm) (GUAt2pp)
   Guanine [periplasm] + H+ [periplasm] -> Guanine [cytosol] + H+ [cytosol]
   Genes: k141_1716_9
   MetaNetX MNXR100466

92. Guanine transport via diffusion (periplasm) (GUAtpp)
   Guanine [periplasm] <-> Guanine [cytosol]
   Genes: k141_1716_9
   MetaNetX MNXR100465

93. H2O transport via diffusion (periplasm) (H2Otpp)
   H2O [periplasm] <-> H2O [cytosol]
   Genes: k141_889_93 (can also be spontaneous)
   Rhea 29667, 29668; MetaNetX MNXR98641

94. Hydrogen transport diffusion (periplasm) (H2tpp)
   Hydrogen [periplasm] <-> Hydrogen [cytosol]
   Genes: (k141_889_115 and k141_889_117) (can also be spontaneous)
   MetaNetX MNXR100495

95. Mercury  Hg2  transport via diffusion  periplasm to cytoplasm (HG2tppi)
   Mercury charged 2 [periplasm] -> Mercury charged 2 [cytosol]

96. L-histidine transport via ABC system (periplasm) (HISabcpp), EC 3.6.3.21
   ATP [cytosol] + H2O [cytosol] + L-Histidine [periplasm] -> ADP [cytosol] + H+ [cytosol] + L-Histidine [cytosol] + Phosphate [cytosol]
   Genes: k141_2365_37 or k141_318_115
   Rhea 29891, 29892; MetaNetX MNXR100644

97. L-isoleucine transport via ABC system (periplasm) (ILEabcpp)
   ATP [cytosol] + H2O [cytosol] + L-Isoleucine [periplasm] -> ADP [cytosol] + H+ [cytosol] + L-Isoleucine [cytosol] + Phosphate [cytosol]
   Genes: k141_232_6 or k141_2365_37 or (k141_1831_22 and k141_232_6) or (k141_232_6 and k141_318_115)
   Rhea 29819, 29820; MetaNetX MNXR100821

98. Indole transport via proton symport, irreversible (periplasm) (INDOLEt2pp)
   H+ [periplasm] + Indole [periplasm] -> H+ [cytosol] + Indole [cytosol]
   Genes: k141_3037_32 or (k141_1839_21 and k141_3037_32) or (k141_274_22 and k141_3037_32)
   Rhea 29227, 29228; MetaNetX MNXR100835

99. L-alanyl-D-glutamate transport in via proton symport (periplasm) (LALADGLUtpp)
   L-alanine-D-glutamate [periplasm] + H+ [periplasm] -> L-alanine-D-glutamate [cytosol] + H+ [cytosol]
   Genes: k141_1097_32
   Rhea 35123, 35124; MetaNetX MNXR101004

100. L-alanyl-L-glutamate transport in via proton symport (periplasm) (LALALGLUtpp)
   L-alanine-L-glutamate [periplasm] + H+ [periplasm] -> L-alanine-L-glutamate [cytosol] + H+ [cytosol]
   Genes: k141_1097_32
   Rhea 35131, 35132; MetaNetX MNXR101006

101. Lactose transport via proton aniport (periplasm) (LCTSt3ipp)
   H+ [periplasm] + Lactose [cytosol] -> H+ [cytosol] + Lactose [periplasm]
   Genes: k141_1356_13
   Rhea 28863, 28864; MetaNetX MNXR101026

102. L-leucine transport via ABC system (periplasm) (LEUabcpp)
   ATP [cytosol] + H2O [cytosol] + L-Leucine [periplasm] -> ADP [cytosol] + H+ [cytosol] + L-Leucine [cytosol] + Phosphate [cytosol]
   Genes: k141_232_6 or k141_2365_37 or k141_318_115 or (k141_1831_22 and k141_232_6) or (k141_232_6 and k141_318_115)
   Rhea 29807, 29808; MetaNetX MNXR101054

103. L-Lyxose transport via proton symport (periplasm) (LYXt2pp)
   H+ [periplasm] + L-Lyxose [periplasm] -> H+ [cytosol] + L-Lyxose [cytosol]
   Genes: k141_2407_126
   MetaNetX MNXR101271

104. L-lactate reversible transport via proton symport (periplasm) (L_LACt2rpp)
   H+ [periplasm] + L-Lactate [periplasm] -> H+ [cytosol] + L-Lactate [cytosol]
   Genes: k141_1559_105
   Rhea 29415, 29416; MetaNetX MNXR101277

105. Maltohexaose transport via ABC system (periplasm) (MALTHXabcpp)
   ATP [cytosol] + H2O [cytosol] + Maltohexaose [periplasm] -> ADP [cytosol] + H+ [cytosol] + Maltohexaose [cytosol] + Phosphate [cytosol]
   Genes: k141_109_11 or k141_2407_76
   MetaNetX MNXR101353

106. Maltose transport via ABC system (periplasm) (MALTabcpp), EC 3.6.3.19
   ATP [cytosol] + H2O [cytosol] + Maltose [periplasm] -> ADP [cytosol] + H+ [cytosol] + Maltose [cytosol] + Phosphate [cytosol]
   Genes: k141_109_11 or k141_2407_76
   Rhea 22132, 22133; MetaNetX MNXR101362

107. Maltose transport via PEP:Pyr PTS (periplasm) (MALTptspp)
   Maltose [periplasm] + Phosphoenolpyruvate [cytosol] -> Maltose 6'-phosphate [cytosol] + Pyruvate [cytosol]
   Genes: k141_2921_17
   MetaNetX MNXR101363

108. Malate transport via proton symport (3 H) (periplasm) (MALt2_3pp)
   3 H+ [periplasm] + L-Malate [periplasm] -> 3 H+ [cytosol] + L-Malate [cytosol]
   Genes: k141_2040_88
   MetaNetX MNXR101371

109. D-mannose transport via PEP:Pyr PTS (periplasm) (MANptspp)
   D-Mannose [periplasm] + Phosphoenolpyruvate [cytosol] -> D-Mannose 6-phosphate [cytosol] + Pyruvate [cytosol]
   Genes: k141_2921_17
   MetaNetX MNXR101401

110. Methanol reversible transport via diffusion (periplasm) (MEOHtrpp)
   Methanol [periplasm] <-> Methanol [cytosol]
   Genes: none (spontaneous)
   Rhea 34871, 34872; MetaNetX MNXR101464

111. 1-O-methyl-Beta-D-glucuronate transport via proton symport (periplasm) (METGLCURt2pp)
   H+ [periplasm] + 1-O-methyl-Beta-D-glucuronate [periplasm] -> H+ [cytosol] + 1-O-methyl-Beta-D-glucuronate [cytosol]
   Genes: k141_2318_61

112. L-methionine transport via ABC system (periplasm) (METabcpp)
   ATP [cytosol] + H2O [cytosol] + L-Methionine [periplasm] -> ADP [cytosol] + H+ [cytosol] + L-Methionine [cytosol] + Phosphate [cytosol]
   Genes: k141_2365_37 or k141_790_90 or (k141_2284_121 and k141_2365_37) or (k141_2284_121 and k141_790_90)
   Rhea 29779, 29780; MetaNetX MNXR101489

113. Magnesium transport in via proton symport (periplasm) (MGt2pp)
   H+ [periplasm] + Magnesium [periplasm] -> H+ [cytosol] + Magnesium [cytosol]
   Genes: k141_889_20
   MetaNetX MNXR101553

114. Passive diffusion (M_XYLtpp)
   M-Xylene [periplasm] <-> M-Xylene [cytosol]
   MetaNetX MNXR101794

115. Nitrogen exchange, diffusion (periplasm) (N2trpp)
   Nitrogen [periplasm] <-> Nitrogen [cytosol]
   MetaNetX MNXR101799

116. Ammonia transport out via proton antiport (NH4t3pp)
   H+ [periplasm] + Ammonium [cytosol] -> H+ [cytosol] + Ammonium [periplasm]
   Genes: k141_790_99

117. Nitrate transport via ABC system (periplasm) (NO3abcpp), EC 3.6.3.26
   ATP [cytosol] + H2O [cytosol] + Nitrate [periplasm] -> ADP [cytosol] + H+ [cytosol] + Nitrate [cytosol] + Phosphate [cytosol]
   Genes: k141_1356_39
   Rhea 13181, 13182; MetaNetX MNXR101991